SRR22360815_bin.4 (ParkinsonLab/Chicken_microbiome): tRNA charging
Organism: an organism or community that the file does not name
4 reactions and 4 genes.

- ATP + L-Tyrosine + tRNA(Tyr) <=> PPi + H+ + AMP + L-Tyrosyl-tRNA(Tyr) in the cytosol. L-Tyrosine:tRNA(Tyr) ligase (AMP-forming) (EC 6.1.1.1), encoded by k141_115049_3021_1819.
- ATP + L-Arginine + tRNA(Arg) <=> PPi + H+ + AMP + L-Arginyl-tRNA in the cytosol. L-Arginine:tRNA(Arg) ligase (AMP-forming) (EC 6.1.1.19), encoded by k141_45921_2_1600.
- ATP + L-Isoleucine + tRNA(Ile) => PPi + H+ + AMP + L-Isoleucyl-tRNA(Ile) in the cytosol. L-Isoleucine:tRNA(Ile) ligase (AMP-forming) (EC 6.1.1.5), encoded by k141_38066_3_2081.
- ATP + L-Aspartate + tRNA(Asp) <=> PPi + H+ + AMP + L-Aspartyl-tRNA(Asp) in the cytosol. L-Aspartate:tRNA(Asp) ligase (AMP-forming) (EC 6.1.1.23), encoded by k141_104613_2233_3966.